Lactobacillus gastricus PS3 (Tjmoutinho/Lactobacillus): Ether lipid metabolism
Organism: Limosilactobacillus gastricus PS3
4 reactions and 2 genes.
The model file names no subsystems; reactions are grouped by the subsystem or pathway that their identifiers have in BiGG, VMH, KEGG or MetaCyc, so a group may be only a fragment of its pathway.

1. rxn07266, EC 2.7.8.2
   CDPcholine + 1-Alkyl-2-acylglycerol ⇌ CMP + H+ + 1-Radyl-2-acyl-sn-glycero-3-phosphocholine  (cytosol)
   Genes: 1144300_._3_._peg_._1359

2. rxn07261, EC 2.7.8.1
   CMP + 2 H+ + Plasmenylethanolamine ⇌ CDPethanolamine + 1-Alkenyl-2-acylglycerol  (cytosol)
   Genes: 1144300_._3_._peg_._1840

3. CDPethanolamine:1-alkyl-2-acylglycerol ethanolaminephosphotransferase, EC 2.7.8.1
   CDPethanolamine + 1-Alkyl-2-acylglycerol ⇌ CMP + 2 H+ + 1-Alkyl-2-acylglycerophosphoethanolamine  (cytosol)
   Genes: 1144300_._3_._peg_._1840

4. CDP-choline:1-alkyl-2-acetylglycerol cholinephosphotransferase, EC 2.7.8.2
   CDPcholine + 1-Alkyl-2-acetyl-sn-glycerol ⇌ CMP + H+ + 2-Acetyl-1-alkyl-sn-glycero-3-phosphocholine  (cytosol)
   Genes: 1144300_._3_._peg_._1359